One subsystem of AGORA2 Serratia rubidaea NBRC 103169, a genome-scale metabolic model of Serratia rubidaea NBRC 103169, version 2.01: 12 reactions and 14 genes.

1. 5aizc decarboxylase, EC 4.1.1.21
   5-amino-1-(5-phospho-D-ribosyl)imidazole-4-carboxylate + proton → 5-amino-1-(5-phospho-D-ribosyl)imidazole + Carbon dioxide  (cytosol)
   Genes: (SR2_RS20830 and SR2_RS20835) or SR2_RS20830 or SR2_RS20835
   MetaNetX MNXR81638

2. Adenosine Deaminase, EC 3.5.4.4
   Adenosine + Water + proton → Inosine + Ammonium  (cytosol)
   Genes: SR2_RS01970
   Rhea 24411; KEGG R01560; MetaNetX MNXR95432

3. Purine-Nucleoside Phosphorylase (Inosine), EC 2.4.2.1, 2.4.2.15
   Inosine + hydrogenphosphate ⇌ Hypoxanthine + alpha-D-Ribose 1-phosphate  (cytosol)
   Genes: SR2_RS13230 or SR2_RS07335
   Rhea 27649; KEGG R01863; MetaNetX MNXR103347

4. Purine-Nucleoside Phosphorylase (Deoxyinosine), EC 2.4.2.1, 2.4.2.4
   Deoxyinosine + hydrogenphosphate ⇌ 2-Deoxy-D-ribose 1-phosphate + Hypoxanthine  (cytosol)
   Genes: SR2_RS07335 or SR2_RS13230
   Rhea 27753; KEGG R02748; MetaNetX MNXR103348

5. Purine-Nucleoside Phosphorylase (Deoxyadenosine), EC 2.4.2.1
   2-deoxyadenosine + hydrogenphosphate ⇌ 2-Deoxy-D-ribose 1-phosphate + Adenine  (cytosol)
   Genes: SR2_RS13230 or SR2_RS07335
   Rhea 27745; KEGG R02557; MetaNetX MNXR103344

6. Purine-Nucleoside Phosphorylase (Deoxyguanosine), EC 2.4.2.1, 2.4.2.4
   Deoxyguanosine + hydrogenphosphate ⇌ 2-Deoxy-D-ribose 1-phosphate + Guanine  (cytosol)
   Genes: SR2_RS13230 or SR2_RS07335
   Rhea 27741; KEGG R01969; MetaNetX MNXR103346

7. Guanine Deaminase, EC 3.5.4.3
   Guanine + Water + proton → Ammonium + Xanthine  (cytosol)
   Genes: SR2_RS02150
   Rhea 14668; KEGG R01676; MetaNetX MNXR100464

8. Xanthine phosphoribosyltransferase, reversible, EC 2.4.2.22, 2.4.2.8
   Diphosphate + Xanthosine 5-phosphate ⇌ 5-Phospho-alpha-D-ribose 1-diphosphate + Xanthine  (cytosol)
   Genes: SR2_RS17670 or SR2_RS16265
   MetaNetX MNXR70076

9. Xanthine:NAD+ Oxidoreductase, EC 1.17.1.4
   Water + Nicotinamide adenine dinucleotide + Xanthine → proton + Nicotinamide adenine dinucleotide - reduced + Urate  (cytosol)
   Genes: SR2_RS02155 and SR2_RS02160 and SR2_RS02155
   MetaNetX MNXR5348

10. Purine-Nucleoside Phosphorylase (Guanosine), EC 2.4.2.1, 2.4.2.15
   Guanosine + hydrogenphosphate ⇌ Guanine + alpha-D-Ribose 1-phosphate  (cytosol)
   Genes: SR2_RS13230 or SR2_RS07335
   Rhea 13236; KEGG R02147; MetaNetX MNXR103345

11. adenosine hydrolase, EC 3.2.2.8
   Adenosine + Water → Adenine + D-ribose  (cytosol)
   Genes: SR2_RS21030
   MetaNetX MNXR68287

12. 5-Nucleotidase (IMP), EC 3.1.3.5, 3.1.3.99
   Water + IMP → Inosine + hydrogenphosphate  (cytosol)
   Genes: SR2_RS15515 or SR2_RS11040 or SR2_RS19195
   Rhea 27721; KEGG R01126; MetaNetX MNXR102030

Genes: SR2_RS20830, SR2_RS20835, SR2_RS01970, SR2_RS21030, SR2_RS02150, SR2_RS15515, SR2_RS11040, SR2_RS19195, SR2_RS13230, SR2_RS07335, SR2_RS17670, SR2_RS16265, SR2_RS02155, SR2_RS02160

Subsystem: Purine catabolism